blankName (saracardoso/Metabolic_Models): Pantothenate and CoA biosynthesis
Organism: Homo sapiens
19 reactions and 15 genes.

1. MAR04715, EC 2.7.1.33, 2.7.1.34
   ATP + pantetheine → ADP + H+ + phosphopantetheine  (mitochondria)
   Genes: PANK3 or PANK2 or PANK1 or PANK4
   Evidence: PMID 13163064, 15105273, 15659606 Closed in the default model.

2. MAR04734, EC 2.7.7.3
   ATP + H+ + phosphopantetheine → dephospho-CoA + PPi  (mitochondria)
   Genes: COASY
   Evidence: PMID 11923312, 11994049, 13163064, 15893380

3. MAR04058, EC 2.7.1.24
   ATP + dephospho-CoA → ADP + CoA + H+  (mitochondria)
   Genes: COASY
   Evidence: PMID 11923312, 11994049, 13163064, 15893380

4. MAR04731, EC 2.7.1.33
   (R)-4-phosphopantothenoyl-cysteine + ADP + H+ ⇌ ATP + N-pantothenoylcysteine  (mitochondria)
   Genes: PANK3 or PANK2 or PANK1 or PANK4
   Evidence: PMID 10625688, 13630913, 15105273, 15659606, 16040613

5. MAR04733, EC 4.1.1.36
   (R)-4-phosphopantothenoyl-cysteine + H+ → CO2 + phosphopantetheine  (mitochondria)
   Genes: PPCDC
   Evidence: PMID 11923312, 13630913, 15893380, 4459135, 6061681

6. MAR07731, EC 3.1.3.2
   CoA + H2O → dephospho-CoA + Pi  (lysosome)
   Genes: ACP2 Closed in the default model.

7. MAR03871, EC 2.7.1.24
   ATP + dephospho-CoA → ADP + CoA + H+  (cytosol)
   Genes: COASY
   Evidence: PMID 11923312, 11994049, 13163064, 15893380

8. MAR04498, EC 3.1.4.14
   [ACP] + H2O → apo-[ACP] + H+ + phosphopantetheine  (cytosol)
   Evidence: PMID 220505, 5671058 Closed in the default model.

9. MAR04500, EC 2.7.8.-
   apo-[ACP] + CoA → [ACP] + H+ + PAP  (cytosol)
   Genes: AASDHPPT
   Evidence: PMID 12815048, 4561013 Closed in the default model.

10. MAR04727, EC 2.7.7.3
   ATP + H+ + phosphopantetheine ⇌ dephospho-CoA + PPi  (cytosol)
   Genes: COASY
   Evidence: PMID 11923312, 11994049, 13163064, 15893380

11. MAR04732, EC 3.6.1.9
   dephospho-CoA + H2O → AMP + 2 H+ + phosphopantetheine  (cytosol)
   Genes: ENPP3 or ENPP1
   Evidence: PMID 11579996, 11946484 Closed in the default model.

12. MAR08792
   H2O + phosphopantetheine → pantetheine + Pi  (cytosol) Closed in the default model.

13. MAR04714, EC 2.7.1.33, 2.7.1.34
   ATP + pantetheine → ADP + H+ + phosphopantetheine  (cytosol)
   Genes: PANK3 or PANK2 or PANK1 or PANK4
   Evidence: PMID 13163064, 15105273, 15659606 Closed in the default model.

14. MAR04717, EC 3.5.1.92
   H2O + pantetheine → cysteamine + pantothenate  (cytosol)
   Genes: VNN1 or VNN2
   Evidence: PMID 13163064 Closed in the default model.

15. MAR04718, EC 2.7.1.33
   ATP + pantothenate → ADP + D-4-phosphopantothenate + H+  (cytosol)
   Genes: PANK3 or PANK2 or PANK1 or PANK4
   Evidence: PMID 10625688, 11923312, 13630913, 15105273, 15659606, 15893380, 16040613, 17242360, 2995137, 2999132, 4337331, 7084227

16. MAR04723, EC 6.3.2.5
   CTP + cysteine + D-4-phosphopantothenate → (R)-4-phosphopantothenoyl-cysteine + CMP + H+ + PPi  (cytosol)
   Genes: PPCS
   Evidence: PMID 11923312, 12906824, 15893380

17. MAR04725, EC 4.1.1.36
   (R)-4-phosphopantothenoyl-cysteine + H+ → CO2 + phosphopantetheine  (cytosol)
   Genes: PPCDC
   Evidence: PMID 11923312, 13630913, 15893380, 4459135, 6061681

18. MAR04730, EC 2.7.1.33
   (R)-4-phosphopantothenoyl-cysteine + ADP + H+ ⇌ ATP + N-pantothenoylcysteine  (cytosol)
   Genes: PANK3 or PANK2 or PANK1 or PANK4
   Evidence: PMID 10625688, 13630913, 15105273, 15659606, 16040613

19. MAR04716, EC 4.1.1.30
   H+ + N-pantothenoylcysteine → CO2 + pantetheine  (cytosol)
   Genes: GCDH or SYCE2
   Evidence: PMID 13163064 Closed in the default model.

Genes: COASY, AASDHPPT, PANK3, PANK2, PANK1, PANK4, GCDH, SYCE2, VNN1, VNN2, PPCS, PPCDC, ENPP3, ENPP1, ACP2